One subsystem of Path2Models BMID000000142387, a genome-scale metabolic model of Spirochaeta africana (strain ATCC 700263 / DSM 8902 / Z-7692): 6 reactions and 8 genes.
The model assigns no subsystems; reactions are grouped by the KEGG pathway of their KEGG reaction, so a group may be only a fragment of its pathway. Arrows are two-way because the pipeline did not curate directions.

- H(+) + ADP + phosphate + UDP-N-acetylmuramoyl-L-alanyl-D-glutamate(4-) <=> UDP-N-acetylmuramoyl-L-alaninate(3-) + ATP + D-glutamate in the intracellular. UDP-N-acetylmuramoyl-L-alanine:D-glutamate ligase(ADP-forming) (EC 6.3.2.9), encoded by Spiaf_1416. KEGG R02783.
- L-glutamate <=> D-glutamate in the intracellular. glutamate racemase (EC 5.1.1.3), encoded by Spiaf_1652. KEGG R00260.
- H(+) + UDP-N-acetylmuramoyl-L-alaninate(3-) + ADP + phosphate <=> ATP + L-alanine zwitterion + UDP-N-acetyl-alpha-D-muramate in the intracellular. UDP-N-acetylmuramate:L-alanine ligase (ADP-forming) (EC 6.3.2.8), encoded by Spiaf_2428. KEGG R03193.
- H2O + L-glutamine zwitterion <=> NH4(+) + L-glutamate in the intracellular. L-Glutamine amidohydrolase (EC 1.4.1.13, 1.4.7.1, 3.5.1.2, 3.5.1.38, 4.3.3.6, 6.3.5.4, 6.3.5.5), encoded by Spiaf_0307 or Spiaf_1199. KEGG R00256.
- H2O + NADP(+) + L-glutamate <=> H(+) + NH4(+) + 2-oxoglutarate + NADPH in the intracellular. L-Glutamate:NADP+ oxidoreductase (deaminating) (EC 1.4.1.13, 1.4.1.2, 1.4.1.3, 1.4.1.4), encoded by Spiaf_2158 or Spiaf_1889 or Spiaf_2825. KEGG R00248.
- H2O + NAD(+) + L-glutamate <=> H(+) + NADH(2-) + NH4(+) + 2-oxoglutarate in the intracellular. L-glutamate:NAD+ oxidoreductase (deaminating) (EC 1.4.1.2, 1.4.1.3, 1.4.1.4), encoded by Spiaf_2158 or Spiaf_1889 or Spiaf_2825. KEGG R00243.

Genes: Spiaf_2158, Spiaf_1889, Spiaf_2825, Spiaf_2428, Spiaf_1416, Spiaf_1652, Spiaf_0307, Spiaf_1199

Subsystem: D-Glutamine and D-glutamate metabolism